Pathway: Biosynthesis of amino acids - Aspergillus fischeri
KEGG pathway nfi01230
Organism: Aspergillus fischeri (Eukaryotes > Fungi > Ascomycetes > Eurotiomycetes)
Derived from the reference map by orthology, which does not show that the pathway is active here.
Class: Pathway map

This map presents a modular architecture of the biosynthesis pathways of twenty amino acids, which may be viewed as consisting of the core part and its extensions. The core part is the KEGG module for conversion of three-carbon compounds from glyceraldehyde-3P to pyruvate, together with the pathways around serine and glycine. This KEGG module is the most conserved one in the KEGG MODULE database and is found in almost all the completely sequenced genomes. The extensions are the pathways containing the reaction modules RM001, RM033, RM032, and RM002 for biosynthesis of branched-chain amino acids (left) and basic amino acids (bottom), and the pathways for biosynthesis of histidine and aromatic amino acids (top right). It is interesting to note that the so-called essential amino acids that cannot be synthesized in human and other organisms generally appear in these extensions. Furthermore, the bottom extension of basic amino acids appears to be most divergent containing multiple pathways for lysine biosynthesis and multiple gene sets for arginine biosynthesis.

Valine/isoleucine biosynthesis, pyruvate => valine / 2-oxobutanoate => isoleucine (module M00019, complete in this genome):
(1) Pyruvate => (S)-2-Acetolactate. (S)-2-Acetolactate + CO2 <=> 2 Pyruvate (R00226, EC 2.2.1.6). Catalysed by acetolactate synthase I/II/III large subunit: NFIA_041920, NFIA_066960; acetolactate synthase I/III small subunit: NFIA_109010.
(2) (S)-2-Acetolactate <=> 3-Hydroxy-3-methyl-2-oxobutanoic acid (R05071, EC 1.1.1.86). Catalysed by ketol-acid reductoisomerase: NFIA_062770.
(3) 3-Hydroxy-3-methyl-2-oxobutanoic acid => (R)-2,3-Dihydroxy-3-methylbutanoate. (R)-2,3-Dihydroxy-3-methylbutanoate + NADP+ <=> 3-Hydroxy-3-methyl-2-oxobutanoic acid + NADPH + H+ (R04440, EC 1.1.1.86). Catalysed by ketol-acid reductoisomerase: NFIA_062770.
Alternative to steps 2-3: (S)-2-Acetolactate => (R)-2,3-Dihydroxy-3-methylbutanoate. (R)-2,3-Dihydroxy-3-methylbutanoate + NADP+ <=> (S)-2-Acetolactate + NADPH + H+ (R04439, EC 1.1.1.86). Catalysed by ketol-acid reductoisomerase: NFIA_062770.
(4) (R)-2,3-Dihydroxy-3-methylbutanoate => 3-Methyl-2-oxobutanoic acid. (R)-2,3-Dihydroxy-3-methylbutanoate <=> 3-Methyl-2-oxobutanoic acid + H2O (R04441, EC 4.2.1.9). Catalysed by dihydroxy-acid dehydratase: NFIA_021110, NFIA_042060, NFIA_062600, NFIA_089370.
(5) 3-Methyl-2-oxobutanoic acid <=> L-Valine. L-Valine + 2-Oxoglutarate <=> 3-Methyl-2-oxobutanoic acid + L-Glutamate (R01214, EC 2.6.1.42). Catalysed by branched-chain amino acid aminotransferase: NFIA_022950, NFIA_085800, NFIA_109980.
(6) New starting compound: 2-Oxobutanoate => (S)-2-Aceto-2-hydroxybutanoate. Pyruvate + 2-Oxobutanoate <=> (S)-2-Aceto-2-hydroxybutanoate + CO2 (R08648, EC 2.2.1.6). Catalysed by acetolactate synthase I/II/III large subunit: NFIA_041920, NFIA_066960; acetolactate synthase I/III small subunit: NFIA_109010.
(7) (S)-2-Aceto-2-hydroxybutanoate <=> (R)-3-Hydroxy-3-methyl-2-oxopentanoate (R05069, EC 1.1.1.86). Catalysed by ketol-acid reductoisomerase: NFIA_062770.
(8) (R)-3-Hydroxy-3-methyl-2-oxopentanoate => (R)-2,3-Dihydroxy-3-methylpentanoate. (R)-2,3-Dihydroxy-3-methylpentanoate + NADP+ <=> (R)-3-Hydroxy-3-methyl-2-oxopentanoate + NADPH + H+ (R05068, EC 1.1.1.86). Catalysed by ketol-acid reductoisomerase: NFIA_062770.
(9) (R)-2,3-Dihydroxy-3-methylpentanoate => (S)-3-Methyl-2-oxopentanoic acid. (R)-2,3-Dihydroxy-3-methylpentanoate <=> (S)-3-Methyl-2-oxopentanoic acid + H2O (R05070, EC 4.2.1.9). Catalysed by dihydroxy-acid dehydratase: NFIA_021110, NFIA_042060, NFIA_062600, NFIA_089370.
(10) (S)-3-Methyl-2-oxopentanoic acid <=> L-Isoleucine. L-Isoleucine + 2-Oxoglutarate <=> (S)-3-Methyl-2-oxopentanoic acid + L-Glutamate (R02199, EC 2.6.1.42). Catalysed by branched-chain amino acid aminotransferase: NFIA_022950, NFIA_085800, NFIA_109980.

Methionine biosynthesis, aspartate => homoserine => methionine (module M00017, complete in this genome):
(1) L-Aspartate => 4-Phospho-L-aspartate. ATP + L-Aspartate <=> ADP + 4-Phospho-L-aspartate (R00480, EC 2.7.2.4). Catalysed by aspartate kinase: NFIA_037460.
(2) 4-Phospho-L-aspartate => L-Aspartate 4-semialdehyde. L-Aspartate 4-semialdehyde + Orthophosphate + NADP+ <=> 4-Phospho-L-aspartate + NADPH + H+ (R02291, EC 1.2.1.11). Catalysed by aspartate-semialdehyde dehydrogenase: NFIA_070420.
(3) L-Aspartate 4-semialdehyde => L-Homoserine. L-Homoserine + NAD+ <=> L-Aspartate 4-semialdehyde + NADH + H+ (R01773, EC 1.1.1.3). Catalysed by homoserine dehydrogenase: NFIA_065670. Alternatively: L-Homoserine + NADP+ <=> L-Aspartate 4-semialdehyde + NADPH + H+ (R01775, EC 1.1.1.3). Catalysed by homoserine dehydrogenase: NFIA_065670.
(4) L-Homoserine => O-Succinyl-L-homoserine. Succinyl-CoA + L-Homoserine <=> CoA + O-Succinyl-L-homoserine (R01777, EC 2.3.1.46). Catalysed by homoserine O-acetyltransferase/O-succinyltransferase: NFIA_080050.
(5) O-Succinyl-L-homoserine => L-Cystathionine. O-Succinyl-L-homoserine + L-Cysteine <=> L-Cystathionine + Succinate (R03260, EC 2.5.1.48). Catalysed by cystathionine gamma-synthase: NFIA_071710.
(6) From the product of step 3: L-Homoserine => O-Phospho-L-homoserine. ATP + L-Homoserine <=> ADP + O-Phospho-L-homoserine (R01771, EC 2.7.1.39). Catalysed by homoserine kinase: NFIA_037310.
(7) O-Phospho-L-homoserine => L-Cystathionine. Reaction R13363. No gene is listed for this step.
(8) L-Cystathionine => L-Homocysteine. L-Cystathionine + H2O <=> L-Homocysteine + Ammonia + Pyruvate (R01286, EC 4.4.1.13). Catalysed by cysteine-S-conjugate beta-lyase: NFIA_029440.
(9) L-Homocysteine => L-Methionine. 5-Methyltetrahydropteroyltri-L-glutamate + L-Homocysteine <=> Tetrahydropteroyltri-L-glutamate + L-Methionine (R04405, EC 2.1.1.14). Catalysed by 5-methyltetrahydropteroyltriglutamate--homocysteine methyltransferase: NFIA_108860.

Histidine biosynthesis, PRPP => histidine (module M00026, complete in this genome):
(1) 5-Phospho-alpha-D-ribose 1-diphosphate => 1-(5-Phospho-D-ribosyl)-ATP. 1-(5-Phospho-D-ribosyl)-ATP + Diphosphate <=> ATP + 5-Phospho-alpha-D-ribose 1-diphosphate (R01071, EC 2.4.2.17). Catalysed by ATP phosphoribosyltransferase: NFIA_025470.
(2) 1-(5-Phospho-D-ribosyl)-ATP => Phosphoribosyl-AMP. 1-(5-Phospho-D-ribosyl)-ATP + H2O <=> Phosphoribosyl-AMP + Diphosphate (R04035, EC 3.6.1.31). Catalysed by phosphoribosyl-ATP pyrophosphohydrolase / phosphoribosyl-AMP cyclohydrolase / histidinol dehydrogenase: NFIA_010850.
(3) Phosphoribosyl-AMP => 5-(5-Phospho-D-ribosylaminoformimino)-1-(5-phosphoribosyl)-imidazole-4-carboxamide. Phosphoribosyl-AMP + H2O <=> 5-(5-Phospho-D-ribosylaminoformimino)-1-(5-phosphoribosyl)-imidazole-4-carboxamide (R04037, EC 3.5.4.19). Catalysed by phosphoribosyl-ATP pyrophosphohydrolase / phosphoribosyl-AMP cyclohydrolase / histidinol dehydrogenase: NFIA_010850.
(4) 5-(5-Phospho-D-ribosylaminoformimino)-1-(5-phosphoribosyl)-imidazole-4-carboxamide <=> N-(5'-Phospho-D-1'-ribulosylformimino)-5-amino-1-(5''-phospho-D-ribosyl)-4-imidazolecarboxamide (R04640, EC 5.3.1.16). Catalysed by phosphoribosylformimino-5-aminoimidazole carboxamide ribotide isomerase: NFIA_036940.
(5) N-(5'-Phospho-D-1'-ribulosylformimino)-5-amino-1-(5''-phospho-D-ribosyl)-4-imidazolecarboxamide => D-erythro-1-(Imidazol-4-yl)glycerol 3-phosphate. N-(5'-Phospho-D-1'-ribulosylformimino)-5-amino-1-(5''-phospho-D-ribosyl)-4-imidazolecarboxamide + L-Glutamine <=> D-erythro-1-(Imidazol-4-yl)glycerol 3-phosphate + 1-(5'-Phosphoribosyl)-5-amino-4-imidazolecarboxamide + L-Glutamate (R04558, EC 4.3.2.10). Catalysed by imidazole glycerol-phosphate synthase: NFIA_083020.
(6) D-erythro-1-(Imidazol-4-yl)glycerol 3-phosphate => 3-(Imidazol-4-yl)-2-oxopropyl phosphate. D-erythro-1-(Imidazol-4-yl)glycerol 3-phosphate <=> 3-(Imidazol-4-yl)-2-oxopropyl phosphate + H2O (R03457, EC 4.2.1.19). Catalysed by imidazoleglycerol-phosphate dehydratase: NFIA_051240.
(7) 3-(Imidazol-4-yl)-2-oxopropyl phosphate => L-Histidinol phosphate. L-Histidinol phosphate + 2-Oxoglutarate <=> 3-(Imidazol-4-yl)-2-oxopropyl phosphate + L-Glutamate (R03243, EC 2.6.1.9). Catalysed by histidinol-phosphate aminotransferase: NFIA_011330.
(8) L-Histidinol phosphate => L-Histidinol. L-Histidinol phosphate + H2O <=> L-Histidinol + Orthophosphate (R03013, EC 3.1.3.15). Catalysed by histidinol-phosphatase (PHP family): NFIA_029360.
(9) L-Histidinol => L-Histidinal. L-Histidinol + NAD+ <=> L-Histidinal + NADH + H+ (R03012, EC 1.1.1.23). Catalysed by histidinol dehydrogenase: NFIA_007520; phosphoribosyl-ATP pyrophosphohydrolase / phosphoribosyl-AMP cyclohydrolase / histidinol dehydrogenase: NFIA_010850.
(10) L-Histidinal => L-Histidine. L-Histidinal + H2O + NAD+ <=> L-Histidine + NADH + H+ (R01163, EC 1.1.1.23). Catalysed by histidinol dehydrogenase: NFIA_007520; phosphoribosyl-ATP pyrophosphohydrolase / phosphoribosyl-AMP cyclohydrolase / histidinol dehydrogenase: NFIA_010850.

Shikimate pathway, phosphoenolpyruvate + erythrose-4P => chorismate (module M00022, complete in this genome):
(1) Phosphoenolpyruvate + D-Erythrose 4-phosphate => 2-Dehydro-3-deoxy-D-arabino-heptonate 7-phosphate. Phosphoenolpyruvate + D-Erythrose 4-phosphate + H2O <=> 2-Dehydro-3-deoxy-D-arabino-heptonate 7-phosphate + Orthophosphate (R01826, EC 2.5.1.54). Catalysed by 3-deoxy-7-phosphoheptulonate synthase: NFIA_014260, NFIA_022540, NFIA_025030, NFIA_043700, NFIA_107400.
(2) 2-Dehydro-3-deoxy-D-arabino-heptonate 7-phosphate => 3-Dehydroquinate. 2-Dehydro-3-deoxy-D-arabino-heptonate 7-phosphate <=> 3-Dehydroquinate + Orthophosphate (R03083, EC 4.2.3.4). Catalysed by pentafunctional AROM polypeptide: NFIA_011760.
(3) 3-Dehydroquinate => 3-Dehydroshikimate. 3-Dehydroquinate <=> 3-Dehydroshikimate + H2O (R03084, EC 4.2.1.10). Catalysed by 3-dehydroquinate dehydratase I: NFIA_109720; 3-dehydroquinate dehydratase II: NFIA_013930, NFIA_062420; pentafunctional AROM polypeptide: NFIA_011760.
(4) 3-Dehydroshikimate => Shikimate. Shikimate + NADP+ <=> 3-Dehydroshikimate + NADPH + H+ (R02413, EC 1.1.1.25). Catalysed by pentafunctional AROM polypeptide: NFIA_011760.
(5) Shikimate => Shikimate 3-phosphate. ATP + Shikimate <=> ADP + Shikimate 3-phosphate (R02412, EC 2.7.1.71). Catalysed by pentafunctional AROM polypeptide: NFIA_011760.
(6) Shikimate 3-phosphate => 5-O-(1-Carboxyvinyl)-3-phosphoshikimate. Phosphoenolpyruvate + Shikimate 3-phosphate <=> Orthophosphate + 5-O-(1-Carboxyvinyl)-3-phosphoshikimate (R03460, EC 2.5.1.19). Catalysed by pentafunctional AROM polypeptide: NFIA_011760.
(7) 5-O-(1-Carboxyvinyl)-3-phosphoshikimate => Chorismate. 5-O-(1-Carboxyvinyl)-3-phosphoshikimate <=> Chorismate + Orthophosphate (R01714, EC 4.2.3.5). Catalysed by chorismate synthase: NFIA_017750.

Lysine biosynthesis, AAA pathway, 2-oxoglutarate => 2-aminoadipate => lysine (module M00030, complete in this genome):
(1) 2-Oxoglutarate + Acetyl-CoA => (R)-2-Hydroxybutane-1,2,4-tricarboxylate. Acetyl-CoA + H2O + 2-Oxoglutarate <=> (R)-2-Hydroxybutane-1,2,4-tricarboxylate + CoA (R00271, EC 2.3.3.14). Catalysed by homocitrate synthase: NFIA_105610.
(2) (R)-2-Hydroxybutane-1,2,4-tricarboxylate => (Z)-But-1-ene-1,2,4-tricarboxylate. (R)-2-Hydroxybutane-1,2,4-tricarboxylate <=> (Z)-But-1-ene-1,2,4-tricarboxylate + H2O (R03444, EC 4.2.1.-). Catalysed by homoaconitase: NFIA_017880.
(3) (Z)-But-1-ene-1,2,4-tricarboxylate => Homoisocitrate. Homoisocitrate <=> (Z)-But-1-ene-1,2,4-tricarboxylate + H2O (R04371, EC 4.2.1.36). Catalysed by homoaconitate hydratase: NFIA_078420.
(4) Homoisocitrate => 2-Oxoadipate. Homoisocitrate + NAD+ <=> 2-Oxoadipate + CO2 + NADH + H+ (R01934, EC 1.1.1.87). Catalysed by homoisocitrate dehydrogenase: NFIA_053070.
(5) 2-Oxoadipate <=> L-2-Aminoadipate. L-2-Aminoadipate + 2-Oxoglutarate <=> 2-Oxoadipate + L-Glutamate (R01939, EC 2.6.1.39). Catalysed by aromatic amino acid aminotransferase I / 2-aminoadipate transaminase: NFIA_088830.
(6) L-2-Aminoadipate => L-2-Aminoadipate adenylate. L-2-Aminoadipate + ATP <=> L-2-Aminoadipate adenylate + Diphosphate (R03098, EC 1.2.1.95). Catalysed by L-2-aminoadipate reductase: NFIA_105160.
(7) L-2-Aminoadipate adenylate => alpha-Aminoadipoyl-S-acyl enzyme. L-2-Aminoadipate adenylate + Holo-Lys2 <=> alpha-Aminoadipoyl-S-acyl enzyme + AMP (R04863, EC 1.2.1.95). Catalysed by L-2-aminoadipate reductase: NFIA_105160.
(8) alpha-Aminoadipoyl-S-acyl enzyme => L-2-Aminoadipate 6-semialdehyde. alpha-Aminoadipoyl-S-acyl enzyme + NADPH + H+ <=> L-2-Aminoadipate 6-semialdehyde + Holo-Lys2 + NADP+ (R04390, EC 1.2.1.95). Catalysed by L-2-aminoadipate reductase: NFIA_105160.
(9) L-2-Aminoadipate 6-semialdehyde => N6-(L-1,3-Dicarboxypropyl)-L-lysine. N6-(L-1,3-Dicarboxypropyl)-L-lysine + NADP+ + H2O <=> L-Glutamate + L-2-Aminoadipate 6-semialdehyde + NADPH + H+ (R02315, EC 1.5.1.10). Catalysed by saccharopine dehydrogenase (NADP+, L-glutamate forming): NFIA_105250.
(10) N6-(L-1,3-Dicarboxypropyl)-L-lysine => L-Lysine. N6-(L-1,3-Dicarboxypropyl)-L-lysine + NAD+ + H2O <=> L-Lysine + 2-Oxoglutarate + NADH + H+ (R00715, EC 1.5.1.7). Catalysed by saccharopine dehydrogenase (NAD+, L-lysine forming): NFIA_065620.

Tryptophan biosynthesis, chorismate => tryptophan (module M00023, complete in this genome):
(1) Chorismate => Anthranilate. Chorismate + Ammonia <=> Anthranilate + Pyruvate + H2O (R00985, EC 4.1.3.27). Catalysed by anthranilate synthase component I: NFIA_058540; anthranilate synthase / indole-3-glycerol phosphate synthase / phosphoribosylanthranilate isomerase: NFIA_012430. Alternatively: Chorismate + L-Glutamine <=> Anthranilate + Pyruvate + L-Glutamate (R00986, EC 4.1.3.27). Catalysed by anthranilate synthase component I: NFIA_058540; anthranilate synthase / indole-3-glycerol phosphate synthase / phosphoribosylanthranilate isomerase: NFIA_012430.
(2) Anthranilate => N-(5-Phospho-D-ribosyl)anthranilate. N-(5-Phospho-D-ribosyl)anthranilate + Diphosphate <=> Anthranilate + 5-Phospho-alpha-D-ribose 1-diphosphate (R01073, EC 2.4.2.18). Catalysed by anthranilate phosphoribosyltransferase: NFIA_104260.
(3) N-(5-Phospho-D-ribosyl)anthranilate <=> 1-(2-Carboxyphenylamino)-1-deoxy-D-ribulose 5-phosphate (R03509, EC 5.3.1.24). Catalysed by anthranilate synthase / indole-3-glycerol phosphate synthase / phosphoribosylanthranilate isomerase: NFIA_012430.
(4) 1-(2-Carboxyphenylamino)-1-deoxy-D-ribulose 5-phosphate => Indoleglycerol phosphate. 1-(2-Carboxyphenylamino)-1-deoxy-D-ribulose 5-phosphate <=> Indoleglycerol phosphate + CO2 + H2O (R03508, EC 4.1.1.48). Catalysed by anthranilate synthase / indole-3-glycerol phosphate synthase / phosphoribosylanthranilate isomerase: NFIA_012430.
(5) Indoleglycerol phosphate => L-Tryptophan. L-Serine + Indoleglycerol phosphate <=> L-Tryptophan + D-Glyceraldehyde 3-phosphate + H2O (R02722, EC 4.2.1.20). Catalysed by tryptophan synthase: NFIA_049580, NFIA_059480, NFIA_088420; tryptophan synthase beta chain: NFIA_055160.

Ornithine biosynthesis, glutamate => ornithine (module M00028, complete in this genome):
(1) L-Glutamate => N-Acetyl-L-glutamate. Acetyl-CoA + L-Glutamate <=> CoA + N-Acetyl-L-glutamate (R00259, EC 2.3.1.1). Catalysed by amino-acid N-acetyltransferase: NFIA_086740; glutamate N-acetyltransferase / amino-acid N-acetyltransferase: NFIA_079180.
(2) N-Acetyl-L-glutamate => N-Acetyl-L-glutamate 5-phosphate. ATP + N-Acetyl-L-glutamate <=> ADP + N-Acetyl-L-glutamate 5-phosphate (R02649, EC 2.7.2.8). Catalysed by N-acetyl-gamma-glutamyl-phosphate reductase / acetylglutamate kinase: NFIA_049240.
(3) N-Acetyl-L-glutamate 5-phosphate => N-Acetyl-L-glutamate 5-semialdehyde. N-Acetyl-L-glutamate 5-semialdehyde + Orthophosphate + NADP+ <=> N-Acetyl-L-glutamate 5-phosphate + NADPH + H+ (R03443, EC 1.2.1.38). Catalysed by N-acetyl-gamma-glutamyl-phosphate reductase / acetylglutamate kinase: NFIA_049240.
(4) N-Acetyl-L-glutamate 5-semialdehyde => N-Acetylornithine. N-Acetylornithine + 2-Oxoglutarate <=> N-Acetyl-L-glutamate 5-semialdehyde + L-Glutamate (R02283, EC 2.6.1.11). Catalysed by acetylornithine aminotransferase: NFIA_087610.
(5) N-Acetylornithine => L-Ornithine. N-Acetylornithine + H2O <=> Acetate + L-Ornithine (R00669, EC 3.5.1.16). Catalysed by acetylornithine deacetylase: NFIA_052450. Alternatively: N-Acetylornithine + L-Glutamate <=> L-Ornithine + N-Acetyl-L-glutamate (R02282, EC 2.3.1.35). Catalysed by glutamate N-acetyltransferase / amino-acid N-acetyltransferase: NFIA_079180.

Glycolysis, core module involving three-carbon compounds (module M00002, complete in this genome):
(1) Glycerone phosphate <=> D-Glyceraldehyde 3-phosphate. D-Glyceraldehyde 3-phosphate <=> Glycerone phosphate (R01015, EC 5.3.1.1). Catalysed by triosephosphate isomerase (TIM): NFIA_073610, NFIA_086320.
(2) D-Glyceraldehyde 3-phosphate <=> 3-Phospho-D-glyceroyl phosphate. D-Glyceraldehyde 3-phosphate + Orthophosphate + NAD+ <=> 3-Phospho-D-glyceroyl phosphate + NADH + H+ (R01061, EC 1.2.1.12). Catalysed by glyceraldehyde 3-phosphate dehydrogenase (phosphorylating): NFIA_040150, NFIA_041130, NFIA_096280.
(3) 3-Phospho-D-glyceroyl phosphate <=> 3-Phospho-D-glycerate. ATP + 3-Phospho-D-glycerate <=> ADP + 3-Phospho-D-glyceroyl phosphate (R01512, EC 2.7.2.3). Catalysed by phosphoglycerate kinase: NFIA_015330.
(4) 3-Phospho-D-glycerate <=> 2-Phospho-D-glycerate. 2-Phospho-D-glycerate <=> 3-Phospho-D-glycerate (R01518, EC 5.4.2.12). Catalysed by 2,3-bisphosphoglycerate-independent phosphoglycerate mutase: NFIA_067840.
(5) 2-Phospho-D-glycerate <=> Phosphoenolpyruvate. 2-Phospho-D-glycerate <=> Phosphoenolpyruvate + H2O (R00658, EC 4.2.1.11). Catalysed by enolase 1/2/3: NFIA_052420.
(6) Phosphoenolpyruvate => Pyruvate. ATP + Pyruvate <=> ADP + Phosphoenolpyruvate (R00200, EC 2.7.1.40). Catalysed by pyruvate kinase: NFIA_053110.

Pentose phosphate pathway, non-oxidative phase, fructose-6P => ribose-5P (module M00007, complete in this genome):
(1) D-Fructose 6-phosphate + D-Glyceraldehyde 3-phosphate <=> D-Erythrose 4-phosphate + D-Xylulose 5-phosphate (R01067, EC 2.2.1.1). Catalysed by transketolase: NFIA_012000, NFIA_060590.
(2) D-Erythrose 4-phosphate + D-Fructose 6-phosphate <=> Sedoheptulose 7-phosphate + D-Glyceraldehyde 3-phosphate. Sedoheptulose 7-phosphate + D-Glyceraldehyde 3-phosphate <=> D-Erythrose 4-phosphate + D-Fructose 6-phosphate (R08575, EC 2.2.1.2). Catalysed by transaldolase: NFIA_078100.
(3) Sedoheptulose 7-phosphate + D-Glyceraldehyde 3-phosphate <=> D-Ribose 5-phosphate + D-Xylulose 5-phosphate (R01641, EC 2.2.1.1). Catalysed by transketolase: NFIA_012000, NFIA_060590.
(4) D-Xylulose 5-phosphate <=> D-Ribulose 5-phosphate. D-Ribulose 5-phosphate <=> D-Xylulose 5-phosphate (R01529, EC 5.1.3.1). Catalysed by ribulose-phosphate 3-epimerase: NFIA_090440.
(5) D-Ribulose 5-phosphate <=> D-Ribose 5-phosphate. D-Ribose 5-phosphate <=> D-Ribulose 5-phosphate (R01056, EC 5.3.1.6). Catalysed by ribose 5-phosphate isomerase A: NFIA_056380; ribose 5-phosphate isomerase B: NFIA_086330.

Citrate cycle, first carbon oxidation, oxaloacetate => 2-oxoglutarate (module M00010, complete in this genome):
(1) Oxaloacetate + Acetyl-CoA => Citrate. Citrate + CoA <=> Acetyl-CoA + H2O + Oxaloacetate (R00351, EC 2.3.3.1, 2.3.3.5). Catalysed by citrate synthase: NFIA_037870, NFIA_050100, NFIA_090540.
(2) Citrate => Isocitrate. Citrate <=> cis-Aconitate + H2O (R01325, EC 4.2.1.3). Catalysed by aconitate hydratase: NFIA_058870. Then: Isocitrate <=> cis-Aconitate + H2O (R01900, EC 4.2.1.3). Catalysed by aconitate hydratase: NFIA_058870. Alternatively: Citrate <=> Isocitrate (R01324, EC 4.2.1.3). Catalysed by aconitate hydratase: NFIA_058870.
(3) Isocitrate => 2-Oxoglutarate. Isocitrate + NADP+ <=> Oxalosuccinate + NADPH + H+ (R01899, EC 1.1.1.42). Catalysed by isocitrate dehydrogenase: NFIA_068460. Then: Oxalosuccinate <=> 2-Oxoglutarate + CO2 (R00268, EC 1.1.1.42). Catalysed by isocitrate dehydrogenase: NFIA_068460. Alternatively: Isocitrate + NADP+ <=> 2-Oxoglutarate + CO2 + NADPH + H+ (R00267, EC 1.1.1.42). Catalysed by isocitrate dehydrogenase: NFIA_068460. Alternatively: Isocitrate + NAD+ <=> 2-Oxoglutarate + CO2 + NADH + H+ (R00709, EC 1.1.1.41). Catalysed by isocitrate dehydrogenase (NAD+): NFIA_012760, NFIA_052000.

Serine biosynthesis, glycerate-3P => serine (module M00020, complete in this genome):
(1) 3-Phospho-D-glycerate <=> 3-Phosphonooxypyruvate. 3-Phospho-D-glycerate + NAD+ <=> 3-Phosphonooxypyruvate + NADH + H+ (R01513, EC 1.1.1.95). Catalysed by D-3-phosphoglycerate dehydrogenase / 2-oxoglutarate reductase: NFIA_037560, NFIA_081250.
(2) 3-Phosphonooxypyruvate <=> O-Phospho-L-serine. O-Phospho-L-serine + 2-Oxoglutarate <=> 3-Phosphonooxypyruvate + L-Glutamate (R04173, EC 2.6.1.52). Catalysed by phosphoserine aminotransferase: NFIA_051530.
(3) O-Phospho-L-serine => L-Serine. O-Phospho-L-serine + H2O <=> L-Serine + Orthophosphate (R00582, EC 3.1.3.3). Catalysed by phosphoserine phosphatase: NFIA_070710.

Tyrosine biosynthesis, chorismate => HPP => tyrosine (module M00025, complete in this genome):
(1) Chorismate <=> Prephenate (R01715, EC 5.4.99.5). Catalysed by chorismate mutase: NFIA_073900.
(2) Prephenate => 3-(4-Hydroxyphenyl)pyruvate. Prephenate + NADP+ <=> 3-(4-Hydroxyphenyl)pyruvate + CO2 + NADPH + H+ (R01730, EC 1.3.1.13). Catalysed by prephenate dehydrogenase (NADP+): NFIA_085830.
(3) 3-(4-Hydroxyphenyl)pyruvate => L-Tyrosine. L-Tyrosine + 2-Oxoglutarate <=> 3-(4-Hydroxyphenyl)pyruvate + L-Glutamate (R00734, EC 2.6.1.1, 2.6.1.5, 2.6.1.57, 2.6.1.9). Catalysed by histidinol-phosphate aminotransferase: NFIA_011330; aromatic amino acid aminotransferase I / 2-aminoadipate transaminase: NFIA_088830; aspartate aminotransferase, cytoplasmic: NFIA_020570, NFIA_032250, NFIA_043390, NFIA_048770, NFIA_085130; aspartate aminotransferase, mitochondrial: NFIA_105660.

Proline biosynthesis, glutamate => proline (module M00015, complete in this genome):
(1) L-Glutamate => L-Glutamyl 5-phosphate. ATP + L-Glutamate <=> ADP + L-Glutamyl 5-phosphate (R00239, EC 2.7.2.11). Catalysed by glutamate 5-kinase: NFIA_083310.
(2) L-Glutamyl 5-phosphate => L-Glutamate 5-semialdehyde. L-Glutamate 5-semialdehyde + Orthophosphate + NADP+ <=> L-Glutamyl 5-phosphate + NADPH + H+ (R03313, EC 1.2.1.41). Catalysed by glutamate-5-semialdehyde dehydrogenase: NFIA_083130.
(3) L-Glutamate 5-semialdehyde => (S)-1-Pyrroline-5-carboxylate. L-Glutamate 5-semialdehyde <=> (S)-1-Pyrroline-5-carboxylate + H2O (R03314). Non-enzymatic.
(4) (S)-1-Pyrroline-5-carboxylate => L-Proline. L-Proline + NADP+ <=> (S)-1-Pyrroline-5-carboxylate + NADPH + H+ (R01251, EC 1.5.1.2). Catalysed by pyrroline-5-carboxylate reductase: NFIA_003470, NFIA_072200.

Arginine biosynthesis, ornithine => arginine (module M00844, complete in this genome):
(1) Carbamoyl phosphate + L-Ornithine => L-Citrulline. Carbamoyl phosphate + L-Ornithine <=> Orthophosphate + L-Citrulline (R01398, EC 2.1.3.3). Catalysed by ornithine carbamoyltransferase: NFIA_109030.
(2) L-Citrulline + L-Aspartate => N-(L-Arginino)succinate. ATP + L-Citrulline + L-Aspartate <=> AMP + Diphosphate + N-(L-Arginino)succinate (R01954, EC 6.3.4.5). Catalysed by argininosuccinate synthase: NFIA_081090.
(3) N-(L-Arginino)succinate => L-Arginine + Fumarate. N-(L-Arginino)succinate <=> Fumarate + L-Arginine (R01086, EC 4.3.2.1). Catalysed by argininosuccinate lyase: NFIA_069370.

Cysteine biosynthesis, homocysteine + serine => cysteine (module M00338, complete in this genome):
(1) L-Serine + L-Homocysteine => L-Cystathionine. L-Serine + L-Homocysteine <=> L-Cystathionine + H2O (R01290, EC 4.2.1.22). Catalysed by cystathionine beta-synthase: NFIA_083350.
(2) L-Cystathionine => L-Cysteine. L-Cystathionine + H2O <=> L-Cysteine + Ammonia + 2-Oxobutanoate (R01001, EC 4.4.1.1). Catalysed by cystathionine gamma-lyase: NFIA_097070.

Formaldehyde assimilation, ribulose monophosphate pathway (module M00345, partly present):
(1) D-Ribulose 5-phosphate + Formaldehyde <=> D-arabino-Hex-3-ulose 6-phosphate. Reaction R05338. No gene is listed for this step.
(2) D-arabino-Hex-3-ulose 6-phosphate <=> D-Fructose 6-phosphate. Reaction R05339. No gene is listed for this step.
(3) D-Fructose 6-phosphate <=> D-Fructose 1,6-bisphosphate. ATP + D-Fructose 6-phosphate <=> ADP + D-Fructose 1,6-bisphosphate (R00756, EC 2.7.1.11). Catalysed by 6-phosphofructokinase 1: NFIA_044540.
(4) D-Fructose 1,6-bisphosphate <=> D-Glyceraldehyde 3-phosphate. D-Fructose 1,6-bisphosphate <=> Glycerone phosphate + D-Glyceraldehyde 3-phosphate (R01068, EC 4.1.2.13). Catalysed by fructose-bisphosphate aldolase, class II: NFIA_065640, NFIA_076970.

Further reactions:
N-Acetyl-L-citrulline => L-Citrulline. N-Acetyl-L-citrulline + H2O <=> Acetate + L-Citrulline (R09107, EC 3.5.1.16). Catalysed by acetylornithine deacetylase: NFIA_052450.
L-Threonine => 2-Oxobutanoate. L-Threonine <=> 2-Oxobutanoate + Ammonia (R00996, EC 4.3.1.19). Catalysed by threonine dehydratase: NFIA_062780, NFIA_108060; L-serine/L-threonine ammonia-lyase: NFIA_018580, NFIA_108360.
L-Methionine => S-Adenosyl-L-methionine. Orthophosphate + Diphosphate + S-Adenosyl-L-methionine <=> ATP + L-Methionine + H2O (R00177, EC 2.5.1.6). Catalysed by S-adenosylmethionine synthetase: NFIA_015020, NFIA_039870.
L-Arginine => L-Ornithine + Urea. L-Arginine + H2O <=> L-Ornithine + Urea (R00551, EC 3.5.3.1). Catalysed by arginase: NFIA_065870.
O-Phospho-L-homoserine => L-Threonine. O-Phospho-L-homoserine + H2O <=> L-Threonine + Orthophosphate (R01466, EC 4.2.3.1). Catalysed by threonine synthase: NFIA_068150.
D-erythro-3-Methylmalate => 2-Oxobutanoate. 2-Oxobutanoate + CO2 + NADH + H+ <=> D-erythro-3-Methylmalate + NAD+ (R00994, EC 1.1.1.85). Catalysed by 3-isopropylmalate dehydrogenase: NFIA_009550, NFIA_059550.
Phenylpyruvate => L-Phenylalanine. L-Phenylalanine + 2-Oxoglutarate <=> Phenylpyruvate + L-Glutamate (R00694, EC 2.6.1.1, 2.6.1.5, 2.6.1.57, 2.6.1.9). Catalysed by histidinol-phosphate aminotransferase: NFIA_011330; aromatic amino acid aminotransferase I / 2-aminoadipate transaminase: NFIA_088830; aspartate aminotransferase, cytoplasmic: NFIA_020570, NFIA_032250, NFIA_043390, NFIA_048770, NFIA_085130; aspartate aminotransferase, mitochondrial: NFIA_105660.
O-Acetyl-L-serine + Hydrogen sulfide => L-Cysteine. O-Acetyl-L-serine + Hydrogen sulfide <=> L-Cysteine + Acetate (R00897, EC 2.5.1.47). Catalysed by cysteine synthase: NFIA_039930, NFIA_097960; O-acetylhomoserine/O-acetylserine sulfhydrylase: NFIA_037850, NFIA_043890.
D-Ribose 5-phosphate => 5-Phospho-alpha-D-ribose 1-diphosphate. ATP + D-Ribose 5-phosphate <=> AMP + 5-Phospho-alpha-D-ribose 1-diphosphate (R01049, EC 2.7.6.1). Catalysed by ribose-phosphate pyrophosphokinase: NFIA_026920, NFIA_063980, NFIA_105300.
Pyruvate => Oxaloacetate. ATP + Pyruvate + HCO3- <=> ADP + Orthophosphate + Oxaloacetate (R00344, EC 6.4.1.1). Catalysed by pyruvate carboxylase: NFIA_108470.
3-Methyl-2-oxobutanoic acid => alpha-Isopropylmalate. alpha-Isopropylmalate + CoA <=> Acetyl-CoA + 3-Methyl-2-oxobutanoic acid + H2O (R01213, EC 2.3.3.13). Catalysed by 2-isopropylmalate synthase: NFIA_010410.
alpha-Isopropylmalate => (2R,3S)-3-Isopropylmalate. (2R,3S)-3-Isopropylmalate <=> alpha-Isopropylmalate (R10170, EC 4.2.1.33). Catalysed by 3-isopropylmalate dehydratase: NFIA_086540.
(2R,3S)-3-Isopropylmalate => 4-Methyl-2-oxopentanoate. (2R,3S)-3-Isopropylmalate + NAD+ <=> 4-Methyl-2-oxopentanoate + CO2 + NADH + H+ (R10052, EC 1.1.1.85). Catalysed by 3-isopropylmalate dehydrogenase: NFIA_009550, NFIA_059550.
L-Aspartate <=> Oxaloacetate. L-Aspartate + 2-Oxoglutarate <=> Oxaloacetate + L-Glutamate (R00355, EC 2.6.1.1). Catalysed by aspartate aminotransferase, cytoplasmic: NFIA_020570, NFIA_032250, NFIA_043390, NFIA_048770, NFIA_085130; aspartate aminotransferase, mitochondrial: NFIA_105660.
L-Aspartate => L-Asparagine. ATP + L-Aspartate + L-Glutamine + H2O <=> AMP + Diphosphate + L-Asparagine + L-Glutamate (R00578, EC 6.3.5.4). Catalysed by asparagine synthase (glutamine-hydrolysing): NFIA_109340.
L-Glutamate => L-Glutamine. ATP + L-Glutamate + Ammonia <=> ADP + Orthophosphate + L-Glutamine (R00253, EC 6.3.1.2). Catalysed by glutamine synthetase: NFIA_029700, NFIA_050040, NFIA_090620, NFIA_103240.
L-Threonine <=> Glycine. L-Threonine <=> Glycine + Acetaldehyde (R00751, EC 4.1.2.48). Catalysed by threonine aldolase: NFIA_027830, NFIA_060300, NFIA_090170.
Glycine <=> L-Serine. 5,10-Methylenetetrahydrofolate + Glycine + H2O <=> Tetrahydrofolate + L-Serine (R00945, EC 2.1.2.1). Catalysed by glycine hydroxymethyltransferase: NFIA_067820, NFIA_083520.
L-Serine => Pyruvate. L-Serine <=> Pyruvate + Ammonia (R00220, EC 4.3.1.17, 4.3.1.19). Catalysed by threonine dehydratase: NFIA_062780, NFIA_108060; L-serine/L-threonine ammonia-lyase: NFIA_018580, NFIA_108360.
L-2-Aminoadipate => L-2-Aminoadipate 6-semialdehyde. L-2-Aminoadipate 6-semialdehyde + NADP+ + AMP + Diphosphate <=> L-2-Aminoadipate + NADPH + H+ + ATP (R11679, EC 1.2.1.95). Catalysed by L-2-aminoadipate reductase: NFIA_105160.
2-Oxoglutarate <=> L-Glutamate. L-Alanine + 2-Oxoglutarate <=> Pyruvate + L-Glutamate (R00258, EC 2.6.1.2). Catalysed by alanine transaminase: NFIA_053440.
(S)-1-Pyrroline-5-carboxylate => L-Proline. L-Proline + NAD+ <=> (S)-1-Pyrroline-5-carboxylate + NADH + H+ (R01248, EC 1.5.1.2). Catalysed by pyrroline-5-carboxylate reductase: NFIA_003470, NFIA_072200.
O-Phospho-L-serine => L-Cysteine. O-Phospho-L-serine + Hydrogen sulfide <=> L-Cysteine + Orthophosphate (R07274, EC 2.5.1.47). Catalysed by cysteine synthase: NFIA_039930, NFIA_097960.
L-Histidinol => L-Histidine. L-Histidinol + 2 NAD+ + H2O <=> L-Histidine + 2 NADH + 2 H+ (R01158, EC 1.1.1.23). Catalysed by histidinol dehydrogenase: NFIA_007520; phosphoribosyl-ATP pyrophosphohydrolase / phosphoribosyl-AMP cyclohydrolase / histidinol dehydrogenase: NFIA_010850.
L-Leucine <=> 4-Methyl-2-oxopentanoate. L-Leucine + 2-Oxoglutarate <=> 4-Methyl-2-oxopentanoate + L-Glutamate (R01090, EC 2.6.1.42). Catalysed by branched-chain amino acid aminotransferase: NFIA_022950, NFIA_085800, NFIA_109980.

Other genes on the map:
NFIA_017350: glutamate synthase Glt1, putative [K00264; EC 1.4.1.14]

Modules complete in this genome:
Valine/isoleucine biosynthesis, pyruvate => valine / 2-oxobutanoate => isoleucine (M00019)
Serine biosynthesis, glycerate-3P => serine (M00020)
Shikimate pathway, phosphoenolpyruvate + erythrose-4P => chorismate (M00022)
Tryptophan biosynthesis, chorismate => tryptophan (M00023)
Tyrosine biosynthesis, chorismate => HPP => tyrosine (M00025)
Histidine biosynthesis, PRPP => histidine (M00026)
Ornithine biosynthesis, glutamate => ornithine (M00028)
Lysine biosynthesis, AAA pathway, 2-oxoglutarate => 2-aminoadipate => lysine (M00030)
Cysteine biosynthesis, homocysteine + serine => cysteine (M00338)
Citrate cycle, first carbon oxidation, oxaloacetate => 2-oxoglutarate (M00010)
Glycolysis, core module involving three-carbon compounds (M00002)
PRPP biosynthesis, ribose-5P => PRPP (M00005)
Lysine biosynthesis, 2-oxoglutarate => 2-oxoadipate (M00433)
Pentose phosphate pathway, non-oxidative phase, fructose-6P => ribose-5P (M00007)
Proline biosynthesis, glutamate => proline (M00015)
Methionine biosynthesis, aspartate => homoserine => methionine (M00017)
Threonine biosynthesis, aspartate => homoserine => threonine (M00018)
Isoleucine biosynthesis, threonine => 2-oxobutanoate => isoleucine (M00570)
Leucine biosynthesis, 2-oxoisovalerate => 2-oxoisocaproate (M00432)
Arginine biosynthesis, ornithine => arginine (M00844)
